# Degradation of aromatic compounds - Pseudolabrys taiwanensis
KEGG pathway ptaw01220
Organism: Pseudolabrys taiwanensis (Prokaryotes > Bacteria > Alphaproteobacteria > Pseudolabrys)
Projected from a reference pathway through KEGG orthologs, so not all of it need apply to this organism.
Class: Pathway map

## Catechol ortho-cleavage, catechol => 3-oxoadipate (module M00568, partly present)
1. Catechol => cis,cis-Muconate. Catechol + Oxygen <=> cis,cis-Muconate (R00817, EC 1.13.11.1). Catalysed by catechol 1,2-dioxygenase: DW352_23660.
2. cis,cis-Muconate <=> (S)-5-Oxo-2,5-dihydrofuran-2-acetate (R06989, EC 5.5.1.1). Catalysed by muconate cycloisomerase: DW352_15230.
3. (S)-5-Oxo-2,5-dihydrofuran-2-acetate => 2-Oxo-2,3-dihydrofuran-5-acetate. Reaction R06990. No gene is listed for this step.
4. 2-Oxo-2,3-dihydrofuran-5-acetate => 3-Oxoadipate. 2-Oxo-2,3-dihydrofuran-5-acetate + H2O <=> 3-Oxoadipate (R02991, EC 3.1.1.24). Catalysed by 3-oxoadipate enol-lactonase: pcaD (DW352_01535), DW352_25845.

## Phthalate degradation, phthalate => protocatechuate (module M00623, partly present)
1. Phthalate => cis-4,5-Dihydroxycyclohexa-1(6),2-diene-1,2-dicarboxylate. Phthalate + Oxygen + NADH + H+ <=> cis-4,5-Dihydroxycyclohexa-1(6),2-diene-1,2-dicarboxylate + NAD+ (R03630, EC 1.14.12.7). Catalysed by phthalate 4,5-dioxygenase: DW352_11865, DW352_18640.
2. cis-4,5-Dihydroxycyclohexa-1(6),2-diene-1,2-dicarboxylate => 4,5-Dihydroxyphthalate. cis-4,5-Dihydroxycyclohexa-1(6),2-diene-1,2-dicarboxylate + NAD+ <=> 4,5-Dihydroxyphthalate + NADH + H+ (R05275, EC 1.3.1.64). Catalysed by phthalate 4,5-cis-dihydrodiol dehydrogenase: DW352_18645.
3. 4,5-Dihydroxyphthalate => 3,4-Dihydroxybenzoate. 4,5-Dihydroxyphthalate <=> 3,4-Dihydroxybenzoate + CO2 (R01635, EC 4.1.1.55). Catalysed by 4,5-dihydroxyphthalate decarboxylase: DW352_00425, DW352_07250, DW352_21475.

## Further reactions
- Catechol => 2-Hydroxymuconate semialdehyde. Catechol + Oxygen <=> 2-Hydroxymuconate semialdehyde (R00816, EC 1.13.11.2). Catalysed by catechol 2,3-dioxygenase: DW352_08915.
- 2-Hydroxymuconate semialdehyde => 2-Hydroxymuconate. 2-Hydroxymuconate semialdehyde + NAD+ + H2O <=> 2-Hydroxymuconate + NADH + H+ (R02762, EC 1.2.1.85). Catalysed by aminomuconate-semialdehyde/2-hydroxymuconate-6-semialdehyde dehydrogenase: DW352_08830.
- 2-Hydroxymuconate <=> gamma-Oxalocrotonate (R03966, EC 5.3.2.6). Catalysed by 4-oxalocrotonate tautomerase: DW352_00405, DW352_03400.
- gamma-Oxalocrotonate => 2-Hydroxy-2,4-pentadienoate. gamma-Oxalocrotonate <=> 2-Hydroxy-2,4-pentadienoate + CO2 (R02602, EC 4.1.1.77). Catalysed by 2-oxo-3-hexenedioate decarboxylase: DW352_14620.
- 4-Methylcatechol => 2-Hydroxy-5-methyl-cis,cis-muconic semialdehyde. 4-Methylcatechol + Oxygen <=> 2-Hydroxy-5-methyl-cis,cis-muconic semialdehyde (R05295, EC 1.13.11.2). Catalysed by catechol 2,3-dioxygenase: DW352_08915.
- 2-Hydroxy-5-methyl-cis,cis-muconic semialdehyde => 2-Hydroxy-5-methyl-cis,cis-muconate. 2-Hydroxy-5-methyl-cis,cis-muconic semialdehyde + NAD+ + H2O <=> 2-Hydroxy-5-methyl-cis,cis-muconate + NADH + H+ (R05353, EC 1.2.1.85). Catalysed by aminomuconate-semialdehyde/2-hydroxymuconate-6-semialdehyde dehydrogenase: DW352_08830.
- 2-Hydroxy-5-methyl-cis,cis-muconate <=> 2-Oxo-5-methyl-cis-muconate (R05389, EC 5.3.2.6). Catalysed by 4-oxalocrotonate tautomerase: DW352_00405, DW352_03400.
- 2-Oxo-5-methyl-cis-muconate => 2-Hydroxy-cis-hex-2,4-dienoate. 2-Oxo-5-methyl-cis-muconate <=> 2-Hydroxy-cis-hex-2,4-dienoate + CO2 (R05374, EC 4.1.1.77). Catalysed by 2-oxo-3-hexenedioate decarboxylase: DW352_14620.
- trans-Cinnamate => cis-3-(3-Carboxyethenyl)-3,5-cyclohexadiene-1,2-diol. trans-Cinnamate + Oxygen + NADH + H+ <=> cis-3-(3-Carboxyethenyl)-3,5-cyclohexadiene-1,2-diol + NAD+ (R06783, EC 1.14.12.19). Catalysed by 3-phenylpropionate/trans-cinnamate dioxygenase ferredoxin reductase component: DW352_12075; 3-phenylpropionate/trans-cinnamate dioxygenase ferredoxin component: DW352_11715, DW352_12355.
- trans-3-Hydroxycinnamate => trans-2,3-Dihydroxycinnamate. trans-3-Hydroxycinnamate + Oxygen + NADH + H+ <=> trans-2,3-Dihydroxycinnamate + H2O + NAD+ (R06787, EC 1.14.13.127). Catalysed by 3-(3-hydroxy-phenyl)propionate hydroxylase: DW352_01615, DW352_15530, DW352_20415.
- trans-2,3-Dihydroxycinnamate => 2-Hydroxy-6-ketononatrienedioate. trans-2,3-Dihydroxycinnamate + Oxygen <=> 2-Hydroxy-6-ketononatrienedioate (R06788, EC 1.13.11.16). Catalysed by 2,3-dihydroxyphenylpropionate 1,2-dioxygenase: DW352_21470.
- 4-Methylbenzyl alcohol => p-Tolualdehyde. 4-Methylbenzyl alcohol + NAD+ <=> p-Tolualdehyde + NADH + H+ (R05282, EC 1.1.1.90). Catalysed by aryl-alcohol dehydrogenase: DW352_05505.
- 2-Methylbenzyl alcohol => 2-Methylbenzaldehyde. 2-Methylbenzyl alcohol + NAD+ <=> 2-Methylbenzaldehyde + NADH + H+ (R05348, EC 1.1.1.90). Catalysed by aryl-alcohol dehydrogenase: DW352_05505.
- 3-Methylbenzyl alcohol => 3-Methylbenzaldehyde. 3-Methylbenzyl alcohol + NAD+ <=> 3-Methylbenzaldehyde + NADH + H+ (R05347, EC 1.1.1.90). Catalysed by aryl-alcohol dehydrogenase: DW352_05505.
- 5-Carboxymethyl-2-hydroxymuconate <=> 5-Carboxy-2-oxohept-3-enedioate (R04379, EC 5.3.3.10). Catalysed by 5-carboxymethyl-2-hydroxymuconate isomerase: DW352_12955.
- p-Cumate => cis-2,3-Dihydroxy-2,3-dihydro-p-cumate. p-Cumate + Oxygen + NADH + H+ <=> cis-2,3-Dihydroxy-2,3-dihydro-p-cumate + NAD+ (R05247, EC 1.14.12.25). Catalysed by p-cumate 2,3-dioxygenase ferredoxin component: DW352_11870.
- 2,3-Dihydroxy-p-cumate => 2-Hydroxy-3-carboxy-6-oxo-7-methylocta-2,4-dienoate. 2,3-Dihydroxy-p-cumate + Oxygen <=> 2-Hydroxy-3-carboxy-6-oxo-7-methylocta-2,4-dienoate (R05248, EC 1.13.11.-). Catalysed by 2,3-dihydroxy-p-cumate/2,3-dihydroxybenzoate 3,4-dioxygenase: DW352_25880, DW352_25885.
- Benzyl alcohol => Benzaldehyde. Benzyl alcohol + NAD+ <=> Benzaldehyde + NADH + H+ (R01763, EC 1.1.1.90). Catalysed by aryl-alcohol dehydrogenase: DW352_05505.
- 4-Methylcatechol => 3-Methyl-cis,cis-hexadienedioate. 4-Methylcatechol + Oxygen <=> 3-Methyl-cis,cis-hexadienedioate (R05299, EC 1.13.11.1). Catalysed by catechol 1,2-dioxygenase: DW352_23660.
- 3-Methyl-cis,cis-hexadienedioate <=> 3-Methylmuconolactone (R09229, EC 5.5.1.1). Catalysed by muconate cycloisomerase: DW352_15230.
- 3,4-Dihydroxybenzoate => 3-Carboxy-cis,cis-muconate. 3,4-Dihydroxybenzoate + Oxygen <=> 3-Carboxy-cis,cis-muconate (R01631, EC 1.13.11.3). Catalysed by protocatechuate 3,4-dioxygenase, alpha subunit: pcaG (DW352_17100); protocatechuate 3,4-dioxygenase, beta subunit: pcaH (DW352_17105).
- 3-Carboxy-cis,cis-muconate => 2-Carboxy-2,5-dihydro-5-oxofuran-2-acetate. 2-Carboxy-2,5-dihydro-5-oxofuran-2-acetate <=> 3-Carboxy-cis,cis-muconate (R03307, EC 5.5.1.2). Catalysed by 3-carboxy-cis,cis-muconate cycloisomerase: pcaB (DW352_19425).
- 2-Carboxy-2,5-dihydro-5-oxofuran-2-acetate => 2-Oxo-2,3-dihydrofuran-5-acetate. 2-Carboxy-2,5-dihydro-5-oxofuran-2-acetate <=> 2-Oxo-2,3-dihydrofuran-5-acetate + CO2 (R03470, EC 4.1.1.44). Catalysed by 4-carboxymuconolactone decarboxylase: pcaC (DW352_01530), DW352_01805, DW352_05530.
- 4-Hydroxybenzoate => 3,4-Dihydroxybenzoate. 4-Hydroxybenzoate + Oxygen + NADPH + H+ <=> 3,4-Dihydroxybenzoate + NADP+ + H2O (R01298, EC 1.14.13.2). Catalysed by p-hydroxybenzoate 3-monooxygenase: pobA (DW352_07550), DW352_07560.
- 2,3-Dihydroxytoluene => 2-Hydroxy-6-keto-2,4-heptadienoate. 2,3-Dihydroxytoluene + Oxygen <=> 2-Hydroxy-6-keto-2,4-heptadienoate (R04089, EC 1.13.11.2). Catalysed by catechol 2,3-dioxygenase: DW352_08915.
- Phenol => 4-Hydroxybenzoate. 4-Hydroxybenzoate <=> Phenol + CO2 (R01238, EC 4.1.1.61). Catalysed by flavin prenyltransferase: DW352_25810.
- epsilon-Caprolactone => 6-Hydroxyhexanoic acid. epsilon-Caprolactone + H2O <=> 6-Hydroxyhexanoic acid (R03751, EC 3.1.1.17). Catalysed by gluconolactonase: DW352_25590.
- 4-Hydroxyphenylacetate => 3,4-Dihydroxyphenylacetate. 4-Hydroxyphenylacetate + Oxygen + NADH + H+ <=> 3,4-Dihydroxyphenylacetate + NAD+ + H2O (R02698, EC 1.14.14.9). Catalysed by 4-hydroxyphenylacetate 3-monooxygenase: DW352_07480, DW352_09250, DW352_09435.
- 3-Vinylcatechol => 2-Hydroxy-6-oxoocta-2,4,7-trienoate. 3-Vinylcatechol + Oxygen <=> 2-Hydroxy-6-oxoocta-2,4,7-trienoate (R05404, EC 1.13.11.2). Catalysed by catechol 2,3-dioxygenase: DW352_08915.
- 2-Chloromaleylacetate => 2-Maleylacetate. 2-Chloromaleylacetate + NADH <=> 2-Maleylacetate + NAD+ + Cl- (R05355, EC 1.3.1.32). Catalysed by maleylacetate reductase: DW352_10800.
- 3-(3-Hydroxyphenyl)propanoic acid => 3-(2,3-Dihydroxyphenyl)propanoate. 3-(3-Hydroxyphenyl)propanoic acid + Oxygen + NADH + H+ <=> 3-(2,3-Dihydroxyphenyl)propanoate + H2O + NAD+ (R06786, EC 1.14.13.127). Catalysed by 3-(3-hydroxy-phenyl)propionate hydroxylase: DW352_01615, DW352_15530, DW352_20415.
- 3-(2,3-Dihydroxyphenyl)propanoate => 2-Hydroxy-6-oxonona-2,4-diene-1,9-dioate. 3-(2,3-Dihydroxyphenyl)propanoate + Oxygen <=> 2-Hydroxy-6-oxonona-2,4-diene-1,9-dioate (R04376, EC 1.13.11.16). Catalysed by 2,3-dihydroxyphenylpropionate 1,2-dioxygenase: DW352_21470.
- Phenylpropanoate => cis-3-(Carboxy-ethyl)-3,5-cyclo-hexadiene-1,2-diol. Phenylpropanoate + Oxygen + NADH + H+ <=> cis-3-(Carboxy-ethyl)-3,5-cyclo-hexadiene-1,2-diol + NAD+ (R06782, EC 1.14.12.19). Catalysed by 3-phenylpropionate/trans-cinnamate dioxygenase ferredoxin reductase component: DW352_12075; 3-phenylpropionate/trans-cinnamate dioxygenase ferredoxin component: DW352_11715, DW352_12355.
- 1-Hydroxymethylnaphthalene => 1-Naphthaldehyde. 1-Hydroxymethylnaphthalene + NAD+ <=> 1-Naphthaldehyde + NADH + H+ (R06917, EC 1.1.1.1). Catalysed by S-(hydroxymethyl)glutathione dehydrogenase / alcohol dehydrogenase: DW352_20235; alcohol dehydrogenase, propanol-preferring: DW352_05930, DW352_09855, DW352_17210.
- (2-Naphthyl)methanol => 2-Naphthaldehyde. (2-Naphthyl)methanol + NAD+ <=> 2-Naphthaldehyde + NADH + H+ (R06927, EC 1.1.1.1). Catalysed by S-(hydroxymethyl)glutathione dehydrogenase / alcohol dehydrogenase: DW352_20235; alcohol dehydrogenase, propanol-preferring: DW352_05930, DW352_09855, DW352_17210.
- 2-Bromomaleylacetate => 2-Maleylacetate. 2-Bromomaleylacetate + NADH + H+ <=> 2-Maleylacetate + NAD+ + Bromide (R07781, EC 1.3.1.32). Catalysed by maleylacetate reductase: DW352_10800.
